Porphyrin metabolism - Vibrio sp. STUT-A11
KEGG pathway vib00860
Organism: Vibrio sp. STUT-A11 (Prokaryotes > Bacteria > other Gammaproteobacteria > Vibrio)
Projected from a reference pathway through KEGG orthologs, so not all of it need apply to this organism.
Only part of this genome's gene assignments is listed here.
Class: Metabolism > Metabolism of cofactors and vitamins

Heme biosynthesis, plants and bacteria, glutamate => heme (module M00121, complete in this genome):
1. L-Glutamate => L-Glutamyl-tRNA(Glu). tRNA(Glu) + L-Glutamate + ATP <=> L-Glutamyl-tRNA(Glu) + Diphosphate + AMP (R05578, EC 6.1.1.17). Catalysed by glutamyl-tRNA synthetase: gltX (VspSTUT11_22450).
2. L-Glutamyl-tRNA(Glu) => (S)-4-Amino-5-oxopentanoate. L-Glutamyl-tRNA(Glu) + NADPH + H+ <=> (S)-4-Amino-5-oxopentanoate + tRNA(Glu) + NADP+ (R04109, EC 1.2.1.70). Catalysed by glutamyl-tRNA reductase: hemA (VspSTUT11_22600).
3. (S)-4-Amino-5-oxopentanoate => 5-Aminolevulinate. 5-Aminolevulinate <=> (S)-4-Amino-5-oxopentanoate (R02272, EC 5.4.3.8). Catalysed by glutamate-1-semialdehyde 2,1-aminomutase: hemL (VspSTUT11_05170).
4. 5-Aminolevulinate => Porphobilinogen. Reaction R00036.
5. Porphobilinogen => Hydroxymethylbilane. 4 Porphobilinogen + H2O <=> Hydroxymethylbilane + 4 Ammonia (R00084, EC 2.5.1.61). Catalysed by hydroxymethylbilane synthase: hemC (VspSTUT11_00590).
6. Hydroxymethylbilane => Uroporphyrinogen III. Hydroxymethylbilane <=> Uroporphyrinogen III + H2O (R03165, EC 4.2.1.75). Catalysed by uroporphyrinogen-III synthase: hemD (VspSTUT11_00580).
7. Uroporphyrinogen III => Coproporphyrinogen III. Uroporphyrinogen III <=> Coproporphyrinogen III + 4 CO2 (R03197, EC 4.1.1.37). Catalysed by uroporphyrinogen decarboxylase: hemE (VspSTUT11_01230).
8. Coproporphyrinogen III => Protoporphyrinogen IX. Coproporphyrinogen III + Oxygen <=> Protoporphyrinogen IX + 2 CO2 + 2 H2O (R03220, EC 1.3.3.3). Catalysed by coproporphyrinogen III oxidase: hemF (VspSTUT11_29250).
9. Protoporphyrinogen IX => Protoporphyrin. Protoporphyrinogen IX + 3 Quinone <=> Protoporphyrin + 3 Hydroquinone (R09489, EC 1.3.5.3). Catalysed by menaquinone-dependent protoporphyrinogen oxidase: hemG (VspSTUT11_00200).
10. Protoporphyrin => Heme. Protoporphyrin + Fe2+ <=> Heme + 2 H+ (R00310, EC 4.98.1.1). Catalysed by protoporphyrin/coproporphyrin ferrochelatase: hemH (VspSTUT11_21950).

Cobalamin biosynthesis, cobyrinate a,c-diamide => cobalamin (module M00122, complete in this genome):
1. Cob(II)yrinate a,c diamide => Adenosyl cobyrinate a,c diamide. Reaction R12184.
2. Adenosyl cobyrinate a,c diamide => Adenosyl cobyrinate hexaamide. Adenosyl cobyrinate a,c diamide + 4 L-Glutamine + 4 ATP + 4 H2O <=> Adenosyl cobyrinate hexaamide + 4 L-Glutamate + 4 Orthophosphate + 4 ADP (R05225, EC 6.3.5.10). Catalysed by adenosylcobyric acid synthase: cobQ (VspSTUT11_42590).
3. Adenosyl cobyrinate hexaamide => Adenosyl cobinamide. ATP + Adenosyl cobyrinate hexaamide + (R)-1-Aminopropan-2-ol <=> ADP + Orthophosphate + Adenosyl cobinamide (R07302, EC 6.3.1.10). Catalysed by adenosylcobinamide-phosphate synthase: VspSTUT11_25310.
4. Adenosyl cobinamide => Adenosyl cobinamide phosphate. Adenosyl cobinamide + ATP <=> Adenosyl cobinamide phosphate + ADP (R05221, EC 2.7.1.156). Catalysed by adenosylcobinamide kinase / adenosylcobinamide-phosphate guanylyltransferase: cobU (VspSTUT11_13920). Alternatively: Adenosyl cobinamide + GTP <=> Adenosyl cobinamide phosphate + GDP (R06558, EC 2.7.1.156). Catalysed by adenosylcobinamide kinase / adenosylcobinamide-phosphate guanylyltransferase: cobU.
- Alternative to steps 3-4: Adenosyl cobyrinate hexaamide => Adenosyl cobinamide phosphate. Adenosyl cobyrinate hexaamide + D-1-Aminopropan-2-ol O-phosphate + ATP <=> Adenosyl cobinamide phosphate + ADP + Orthophosphate (R06529, EC 6.3.1.10). Catalysed by adenosylcobinamide-phosphate synthase: VspSTUT11_25310.
5. Adenosyl cobinamide phosphate => Adenosine-GDP-cobinamide. Adenosyl cobinamide phosphate + GTP <=> Adenosine-GDP-cobinamide + Diphosphate (R05222, EC 2.7.7.62). Catalysed by adenosylcobinamide kinase / adenosylcobinamide-phosphate guanylyltransferase: cobU.
6. New starting compound: Dimethylbenzimidazole => N1-(5-Phospho-alpha-D-ribosyl)-5,6-dimethylbenzimidazole. Nicotinate D-ribonucleotide + Dimethylbenzimidazole <=> Nicotinate + N1-(5-Phospho-alpha-D-ribosyl)-5,6-dimethylbenzimidazole + H+ (R04148, EC 2.4.2.21). Catalysed by nicotinate-nucleotide--dimethylbenzimidazole phosphoribosyltransferase: cobT (VspSTUT11_13900).
7. N1-(5-Phospho-alpha-D-ribosyl)-5,6-dimethylbenzimidazole => alpha-Ribazole. N1-(5-Phospho-alpha-D-ribosyl)-5,6-dimethylbenzimidazole + H2O <=> alpha-Ribazole + Orthophosphate (R04594, EC 3.1.3.73). Catalysed by alpha-ribazole phosphatase: VspSTUT11_13930.
8. Adenosine-GDP-cobinamide + alpha-Ribazole => Cobamide coenzyme. Cobamide coenzyme + GMP <=> Adenosine-GDP-cobinamide + alpha-Ribazole (R05223, EC 2.7.8.26). Catalysed by adenosylcobinamide-GDP ribazoletransferase: cobS (VspSTUT11_13910).

Further reactions:
- Coproporphyrin III => Fe-coproporphyrin III. Fe-coproporphyrin III + 2 H+ <=> Coproporphyrin III + Fe2+ (R11329, EC 4.99.1.9). Catalysed by protoporphyrin/coproporphyrin ferrochelatase: hemH.
- Uroporphyrinogen I => Coproporphyrinogen I. Uroporphyrinogen I <=> Coproporphyrinogen I + 4 CO2 (R04972, EC 4.1.1.37). Catalysed by uroporphyrinogen decarboxylase: hemE.
- Heme => Heme O. Heme + H2O + trans,trans-Farnesyl diphosphate <=> Heme O + Diphosphate (R07411, EC 2.5.1.141). Catalysed by heme o synthase: cyoE1 (VspSTUT11_30060), cyoE2 (VspSTUT11_44580).

Modules complete in this genome:
- Heme biosynthesis, plants and bacteria, glutamate => heme (M00121)
- Cobalamin biosynthesis, cobyrinate a,c-diamide => cobalamin (M00122)
